Alanine and Aspartate Metabolism in an organism or community that the file does not name
Subsystem of CS_La_W_Cu_mxalafor_bd_faeii_unbd (mkulyashov/20ZR_CS_GSM_model_mSystems), a genome-scale metabolic model of an organism or community that the file does not name. It holds 3 reactions and 4 genes.
The model file names no subsystems; reactions are grouped by the subsystem or pathway that their identifiers have in BiGG, VMH, KEGG or MetaCyc, so a group may be only a fragment of its pathway.

reaction | equation | compartment | EC | gene rule | PMID
ALAR: alanine racemase | L-alanine => D-alanine | cytosol | 5.1.1.1 | MEALZ_2436 | -
ALAALA: d-alanine--d-alanine ligase | ATP + 2 D-alanine => H+ + ADP + phosphate + D-alanyl-D-alanine | cytosol | - | MEALZ_3598 | -
ASNS2: asparagine synthetase | ATP + ammonia + L-aspartate => AMP + diphosphate + L-asparagine | cytosol | 6.3.1.1, 6.3.5.4 | MEALZ_1901 or MEALZ_2686 | -